Thiamine metabolism in Salmonella typhimurium (strain SL1344)
Subsystem of Path2Models BMID000000140711, a genome-scale metabolic model of Salmonella typhimurium (strain SL1344). It holds 14 reactions and 16 genes.
The model assigns no subsystems; reactions are grouped by the KEGG pathway of their KEGG reaction, so a group may be only a fragment of its pathway. Arrows are two-way because the pipeline did not curate directions.

- L-cysteine zwitterion + [Enzyme]-cysteine ⇌ L-alanine zwitterion + [Enzyme]-S-sulfanylcysteine in the intracellular. L-cysteine:[ThiI] sulfurtransferase (EC 2.8.1.7), encoded by SL1344_1307 or SL1344_2505.
- [Enzyme]-S-sulfanylcysteine + C15813 ⇌ C15814 in the intracellular. R07461, encoded by SL1344_0419.
- H(+) + ADP + 4-methyl-5-(2-phosphonatooxyethyl)thiazole(2-) ⇌ ATP + 5-(2-hydroxyethyl)-4-methylthiazole in the intracellular. ATP:4-methyl-5-(2-hydroxyethyl)-thiazole 2-phosphotransferase (EC 2.7.1.50), encoded by SL1344_2124 or MetaCyc_GH9O_874_MONOMER.
- 2-Methyl-4-amino-5-hydroxymethylpyrimidine diphosphate + ADP ⇌ ATP + 4-amino-2-methyl-5-phosphonatomethylpyrimidine(2-) in the intracellular. ATP:4-amino-2-methyl-5-phosphomethylpyrimidine phosphotransferase (EC 2.7.4.7), encoded by SL1344_2123 or MetaCyc_GH9O_875_MONOMER.
- H(+) + ADP + 4-amino-2-methyl-5-phosphonatomethylpyrimidine(2-) ⇌ ATP + 4-amino-5-hydroxymethyl-2-methylpyrimidine in the intracellular. ATP:4-amino-5-hydroxymethyl-2-methylpyrimidine 5-phosphotransferase (EC 2.7.1.49), encoded by SL1344_2123 or MetaCyc_GH9O_875_MONOMER.
- 4-amino-5-hydroxymethyl-2-methylpyrimidine ⇌ 5-amino-1-(5-phosphonato-D-ribosyl)imidazol-3-ium in the intracellular. R03472, encoded by SL1344_4103.
- H(+) + 2-Methyl-4-amino-5-hydroxymethylpyrimidine diphosphate + 4-methyl-5-(2-phosphonatooxyethyl)thiazole(2-) ⇌ diphosphate(3-) + thiamine(1+) monophosphate(2-) in the intracellular. 2-methyl-4-amino-5-hydroxymethylpyrimidine-diphosphate:4-methyl-5-(2-phosphoethyl)-thiazole 2-methyl-4-aminopyridine-5-methenyltransferase (EC 2.5.1.3), encoded by SL1344_4102 or MetaCyc_GH9O_5142_MONOMER.
- diphosphate(3-) + C15813 ⇌ C15810 + ATP in the intracellular. ATP:[ThiS] adenylyltransferase (EC 2.7.7.73), encoded by SL1344_4101.
- ATP + thiamine(1+) monophosphate(2-) ⇌ ADP + Thiamine diphosphate in the intracellular. ATP:thiamin-phosphate phosphotransferase (EC 2.7.4.16), encoded by SL1344_0413 or MetaCyc_GH9O_3157_MONOMER.
- H2O + Thiamine diphosphate ⇌ H(+) + thiamine(1+) monophosphate(2-) + phosphate in the intracellular. Thiamin diphosphate phosphohydrolase (EC 3.6.1.15), encoded by SL1344_0413.
- H(+) + thiamine(1+) monophosphate(2-) + ADP ⇌ ATP + Thiamine in the intracellular. ATP:thiamine phosphotransferase (EC 2.7.1.89), encoded by SL1344_1145.
- H2O + thiamine(1+) monophosphate(2-) ⇌ phosphate + Thiamine in the intracellular. thiamin monophosphate phosphohydrolase (EC 3.1.3.-), encoded by SL1344_1145.
- H(+) + pyruvate + D-glyceraldehyde 3-phosphate ⇌ CO(2) + 1-deoxy-D-xylulose 5-phosphate(2-) in the intracellular. 1-Deoxy-D-xylulose-5-phosphate pyruvate-lyase (carboxylating) (EC 2.2.1.7), encoded by SL1344_0416 or MetaCyc_GH9O_3154_MONOMER.
- 2-(2-carboxy-4-methylthiazol-5-yl)ethyl phosphate ⇌ (R,Z)- 2-(2-carboxy-4-methylthiazol-5(2H)-ylidene)ethyl phosphate in the intracellular. 2-(2-carboxy-4-methylthiazol-5-yl)ethyl phosphate isomerase (EC 5.3.99.10), no gene assigned.